# Metabolic pathways - Theileria annulata (part 2 of 2)
KEGG pathway tan01100
Organism: Theileria annulata (Eukaryotes > Protists > Alveolates > Apicomplexans)
Projected from a reference pathway through KEGG orthologs, so not all of it need apply to this organism.

Further reactions
L-Tyrosine <=> 3-(4-Hydroxyphenyl)pyruvate. L-Tyrosine + 2-Oxoglutarate <=> 3-(4-Hydroxyphenyl)pyruvate + L-Glutamate (R00734, EC 2.6.1.1). Catalysed by aspartate aminotransferase, cytoplasmic: TA12970.
N-Acetyl-alpha-D-galactosamine 1-phosphate <=> UDP-N-acetyl-D-galactosamine. UTP + N-Acetyl-alpha-D-galactosamine 1-phosphate <=> Diphosphate + UDP-N-acetyl-D-galactosamine (R10183, EC 2.7.7.83). Catalysed by UDP-N-acetylglucosamine/UDP-N-acetylgalactosamine diphosphorylase: TA20605.
Dihydrolipoylprotein <=> Lipoylprotein. Dihydrolipoylprotein + NAD+ <=> Lipoylprotein + NADH + H+ (R03815, EC 1.8.1.4). Catalysed by dihydrolipoyl dehydrogenase: TA03445.
Octanoyl-[acp] <=> [Lipoyl-carrier protein E2]-N6-octanoyl-L-lysine. Octanoyl-[acp] + Lipoyl-carrier protein E2 <=> [Lipoyl-carrier protein E2]-N6-octanoyl-L-lysine + Acyl-carrier protein (R12427, EC 2.3.1.181). Catalysed by lipoyl-AMP:Nepsilon-lysine lipoyltransferase / lipoyl(octanoyl) transferase: TA03985.
Geranyl diphosphate <=> Dimethylallyl diphosphate + Isopentenyl diphosphate. Dimethylallyl diphosphate + Isopentenyl diphosphate <=> Diphosphate + Geranyl diphosphate (R01658, EC 2.5.1.1). Catalysed by farnesyl diphosphate synthase: TA17400.
trans,trans-Farnesyl diphosphate <=> Geranyl diphosphate + Isopentenyl diphosphate. Geranyl diphosphate + Isopentenyl diphosphate <=> Diphosphate + trans,trans-Farnesyl diphosphate (R02003, EC 2.5.1.10). Catalysed by farnesyl diphosphate synthase: TA17400.
Phenylpyruvate <=> L-Phenylalanine. L-Phenylalanine + 2-Oxoglutarate <=> Phenylpyruvate + L-Glutamate (R00694, EC 2.6.1.1). Catalysed by aspartate aminotransferase, cytoplasmic: TA12970.
Phosphatidate <=> CDP-diacylglycerol. CTP + Phosphatidate <=> Diphosphate + CDP-diacylglycerol (R01799, EC 2.7.7.41). Catalysed by phosphatidate cytidylyltransferase: TA17300.
Hexadecanoic acid <=> Palmitoyl-CoA. ATP + Hexadecanoic acid + CoA <=> AMP + Palmitoyl-CoA + Diphosphate (R01280, EC 6.2.1.3). Catalysed by long-chain-fatty-acid---CoA ligase: TA15995, TA18970, TA20445.
Ubiquinone + Succinate <=> Ubiquinol + Fumarate (R13223, EC 1.3.5.1). Catalysed by succinate dehydrogenase (ubiquinone) flavoprotein subunit: TA03455; succinate dehydrogenase (ubiquinone) iron-sulfur subunit: TA19430.
D-Ribose 5-phosphate <=> 5-Phospho-alpha-D-ribose 1-diphosphate. ATP + D-Ribose 5-phosphate <=> AMP + 5-Phospho-alpha-D-ribose 1-diphosphate (R01049, EC 2.7.6.1). Catalysed by ribose-phosphate pyrophosphokinase: TA16730.
2-Oxoadipate <=> Glutaryl-CoA. 2-Oxoadipate + CoA + NAD+ <=> Glutaryl-CoA + CO2 + NADH + H+ (R01933, EC 1.2.1.-). Catalysed by dihydrolipoyl dehydrogenase: TA03445; 2-oxoglutarate dehydrogenase E2 component (dihydrolipoamide succinyltransferase): TA19690.
Octanoic acid <=> [Lipoyl-carrier protein E2]-N6-octanoyl-L-lysine. ATP + Octanoic acid + Lipoyl-carrier protein E2 <=> [Lipoyl-carrier protein E2]-N6-octanoyl-L-lysine + AMP + Diphosphate (R12429, EC 6.3.1.20). Catalysed by lipoate---protein ligase: TA09645.
Palmitoyl-CoA + Retinol <=> CoA + Retinyl palmitate (R02367, EC 2.3.1.76). Catalysed by diacylglycerol O-acyltransferase 1: TA19620.
Links Retinol and Retinyl ester. Acyl-CoA + Retinol <=> CoA + Retinyl ester (R02366, EC 2.3.1.76). Catalysed by diacylglycerol O-acyltransferase 1: TA19620.
11-cis-Retinol <=> 11-cis-Retinyl palmitate. Palmitoyl-CoA + 11-cis-Retinol <=> CoA + 11-cis-Retinyl palmitate (R08381, EC 2.3.1.76). Catalysed by diacylglycerol O-acyltransferase 1: TA19620.
Carnosine <=> beta-Alanyl-N(pi)-methyl-L-histidine. S-Adenosyl-L-methionine + Carnosine <=> S-Adenosyl-L-homocysteine + beta-Alanyl-N(pi)-methyl-L-histidine (R02144, EC 2.1.1.22). Catalysed by carnosine N-methyltransferase: TA12795.
Propanoyl-CoA <=> Enzyme N6-(S-propyldihydrolipoyl)lysine. Propanoyl-CoA + Enzyme N6-(dihydrolipoyl)lysine <=> CoA + Enzyme N6-(S-propyldihydrolipoyl)lysine (R10998, EC 2.3.1.168). Catalysed by 2-oxoisovalerate dehydrogenase E2 component (dihydrolipoyl transacylase): TA08530.
L-Glutamate <=> L-Glutamine. L-Glutamine + H2O <=> L-Glutamate + Ammonia (R00256, EC 6.3.5.5). Catalysed by carbamoyl-phosphate synthase: TA02545.
2-Oxoglutarate <=> L-Glutamate. L-Glutamate + NAD+ + H2O <=> 2-Oxoglutarate + Ammonia + NADH + H+ (R00243, EC 1.4.1.2). Catalysed by glutamate dehydrogenase: TA11105.
(4R)-4-Hydroxy-2-oxoglutarate <=> L-erythro-4-Hydroxyglutamate. L-erythro-4-Hydroxyglutamate + 2-Oxoglutarate <=> (4R)-4-Hydroxy-2-oxoglutarate + L-Glutamate (R05052, EC 2.6.1.1). Catalysed by aspartate aminotransferase, cytoplasmic: TA12970.
Acetate <=> Acetyl adenylate. ATP + Acetate <=> Diphosphate + Acetyl adenylate (R00316, EC 6.2.1.1). Catalysed by acetyl-CoA synthetase: TA07295.
Acetyl adenylate <=> Acetyl-CoA. Acetyl adenylate + CoA <=> AMP + Acetyl-CoA (R00236, EC 6.2.1.1). Catalysed by acetyl-CoA synthetase: TA07295.
Acetyl phosphate <=> Acetate. Acetyl phosphate + H2O <=> Acetate + Orthophosphate (R00317, EC 3.6.1.7). Catalysed by acylphosphatase: TA16545.
Pyruvate <=> Acetyl-CoA. Pyruvate + CoA + NAD+ <=> Acetyl-CoA + CO2 + NADH + H+ (R00209, EC 1.2.1.104). Catalysed by dihydrolipoyl dehydrogenase: TA03445.
L-Cysteate <=> 3-Sulfopyruvate. L-Cysteate + 2-Oxoglutarate <=> 3-Sulfopyruvate + L-Glutamate (R02433, EC 2.6.1.1). Catalysed by aspartate aminotransferase, cytoplasmic: TA12970.
3-Sulfinylpyruvate <=> 3-Sulfino-L-alanine. 3-Sulfino-L-alanine + 2-Oxoglutarate <=> 3-Sulfinylpyruvate + L-Glutamate (R02619, EC 2.6.1.1). Catalysed by aspartate aminotransferase, cytoplasmic: TA12970.
L-Cysteine + [Enzyme]-cysteine <=> [Enzyme]-S-sulfanylcysteine. [Enzyme]-cysteine + L-Cysteine <=> [Enzyme]-S-sulfanylcysteine + L-Alanine (R07460, EC 2.8.1.7). Catalysed by cysteine desulfurase: TA19715.
Mercaptopyruvate <=> L-Cysteine. L-Cysteine + 2-Oxoglutarate <=> Mercaptopyruvate + Glutamate (R00896, EC 2.6.1.1). Catalysed by aspartate aminotransferase, cytoplasmic: TA12970.
Phosphoenolpyruvate <=> Pyruvate. Nucleoside triphosphate + Pyruvate <=> NDP + Phosphoenolpyruvate (R02320, EC 2.7.1.40). Catalysed by pyruvate kinase: TA10915, TA11540.
2-Oxoglutarate <=> Succinyl-CoA. 2-Oxoglutarate + CoA + NAD+ <=> Succinyl-CoA + CO2 + NADH + H+ (R08549, EC 1.2.1.105). Catalysed by 2-oxoglutarate dehydrogenase E1 component: TA05275; dihydrolipoyl dehydrogenase: TA03445; 2-oxoglutarate dehydrogenase E2 component (dihydrolipoamide succinyltransferase): TA19690.
2-Methylpropanoyl-CoA <=> [Dihydrolipoyllysine-residue (2-methylpropanoyl)transferase] S-(2-methylpropanoyl)dihydrolipoyllysine. 2-Methylpropanoyl-CoA + Enzyme N6-(dihydrolipoyl)lysine <=> CoA + [Dihydrolipoyllysine-residue (2-methylpropanoyl)transferase] S-(2-methylpropanoyl)dihydrolipoyllysine (R02662, EC 2.3.1.168). Catalysed by 2-oxoisovalerate dehydrogenase E2 component (dihydrolipoyl transacylase): TA08530.
GDP <=> GTP. GTP + Pyruvate <=> GDP + Phosphoenolpyruvate (R00430, EC 2.7.1.40). Catalysed by pyruvate kinase: TA10915, TA11540.
3',5'-Cyclic GMP <=> GMP. 3',5'-Cyclic GMP + H2O <=> GMP (R01234, EC 3.1.4.17). Catalysed by 3',5'-cyclic-nucleotide phosphodiesterase: TA02890.
dGTP <=> dGMP. dGTP + H2O <=> dGMP + Diphosphate (R01855, EC 3.6.1.-). Catalysed by XTP/dITP diphosphohydrolase: TA17785.
Dihydrofolate <=> Folate. Dihydrofolate + NAD+ <=> Folate + NADH + H+ (R02235, EC 1.5.1.3). Catalysed by dihydrofolate reductase / thymidylate synthase: TA08775.
Folate <=> Tetrahydrofolate. Tetrahydrofolate + 2 NAD+ <=> Folate + 2 NADH + 2 H+ (R00937, EC 1.5.1.3). Catalysed by dihydrofolate reductase / thymidylate synthase: TA08775.
Folate <=> Tetrahydrofolate. Tetrahydrofolate + 2 NADP+ <=> Folate + 2 NADPH + 2 H+ (R00940, EC 1.5.1.3). Catalysed by dihydrofolate reductase / thymidylate synthase: TA08775.
Dihydrofolate <=> Folate. Dihydrofolate + NADP+ <=> Folate + NADPH + H+ (R02236, EC 1.5.1.3). Catalysed by dihydrofolate reductase / thymidylate synthase: TA08775.
P1,P4-Bis(5'-adenosyl)tetraphosphate <=> ATP. P1,P4-Bis(5'-adenosyl)tetraphosphate + H2O <=> ATP + AMP (R00184, EC 3.6.1.17). Catalysed by bis(5'-nucleosidyl)-tetraphosphatase: TA07740.
3',5'-Cyclic AMP <=> AMP. 3',5'-Cyclic AMP + H2O <=> AMP (R00191, EC 3.1.4.17). Catalysed by 3',5'-cyclic-nucleotide phosphodiesterase: TA02890.
dATP <=> dADP. dATP + Pyruvate <=> dADP + Phosphoenolpyruvate (R01138, EC 2.7.1.40). Catalysed by pyruvate kinase: TA10915, TA11540.
dADP <=> dAMP. ATP + dAMP <=> ADP + dADP (R01547, EC 2.7.4.3). Catalysed by adenylate kinase: TA03055; adenylate kinase: TA11865.
Dimethylallyl diphosphate <=> tRNA containing 6-isopentenyladenosine. Dimethylallyl diphosphate + tRNA adenine <=> Diphosphate + tRNA containing 6-isopentenyladenosine (R01122, EC 2.5.1.75). Catalysed by tRNA dimethylallyltransferase: TA20750.
3-Methyl-2-oxobutanoic acid <=> [Dihydrolipoyllysine-residue (2-methylpropanoyl)transferase] S-(2-methylpropanoyl)dihydrolipoyllysine. 3-Methyl-2-oxobutanoic acid + Enzyme N6-(lipoyl)lysine <=> [Dihydrolipoyllysine-residue (2-methylpropanoyl)transferase] S-(2-methylpropanoyl)dihydrolipoyllysine + CO2 (R01701, EC 1.2.4.4). Catalysed by 2-oxoisovalerate dehydrogenase E1 component subunit alpha: TA10340; 2-oxoisovalerate dehydrogenase E1 component subunit beta: TA06600.
2-Oxobutanoate <=> 2-(alpha-Hydroxypropyl)thiamine diphosphate. 2-Oxobutanoate + Thiamin diphosphate <=> 2-(alpha-Hydroxypropyl)thiamine diphosphate + CO2 (R10996, EC 1.2.4.4). Catalysed by 2-oxoisovalerate dehydrogenase E1 component subunit alpha: TA10340; 2-oxoisovalerate dehydrogenase E1 component subunit beta: TA06600.
2-(alpha-Hydroxypropyl)thiamine diphosphate <=> Enzyme N6-(S-propyldihydrolipoyl)lysine. 2-(alpha-Hydroxypropyl)thiamine diphosphate + Enzyme N6-(lipoyl)lysine <=> Enzyme N6-(S-propyldihydrolipoyl)lysine + Thiamin diphosphate (R10997, EC 1.2.4.4). Catalysed by 2-oxoisovalerate dehydrogenase E1 component subunit alpha: TA10340; 2-oxoisovalerate dehydrogenase E1 component subunit beta: TA06600.
(S)-3-Methyl-2-oxopentanoic acid <=> [Dihydrolipoyllysine-residue (2-methylpropanoyl)transferase] S-(2-methylbutanoyl)dihydrolipoyllysine. (S)-3-Methyl-2-oxopentanoic acid + Enzyme N6-(lipoyl)lysine <=> [Dihydrolipoyllysine-residue (2-methylpropanoyl)transferase] S-(2-methylbutanoyl)dihydrolipoyllysine + CO2 (R04225, EC 1.2.4.4). Catalysed by 2-oxoisovalerate dehydrogenase E1 component subunit alpha: TA10340; 2-oxoisovalerate dehydrogenase E1 component subunit beta: TA06600.
(S)-2-Methylbutanoyl-CoA <=> [Dihydrolipoyllysine-residue (2-methylpropanoyl)transferase] S-(2-methylbutanoyl)dihydrolipoyllysine. (S)-2-Methylbutanoyl-CoA + Enzyme N6-(dihydrolipoyl)lysine <=> CoA + [Dihydrolipoyllysine-residue (2-methylpropanoyl)transferase] S-(2-methylbutanoyl)dihydrolipoyllysine (R03174, EC 2.3.1.168). Catalysed by 2-oxoisovalerate dehydrogenase E2 component (dihydrolipoyl transacylase): TA08530.
D-Fructose <=> D-Fructose 6-phosphate. ATP + D-Fructose <=> ADP + D-Fructose 6-phosphate (R00760, EC 2.7.1.1). Catalysed by hexokinase: TA19800, TA19810.
D-Fructose 1-phosphate <=> Glycerone phosphate. D-Fructose 1-phosphate <=> Glycerone phosphate + D-Glyceraldehyde (R02568, EC 4.1.2.13). Catalysed by fructose-bisphosphate aldolase, class I: TA20060.
beta-D-Glucose <=> beta-D-Glucose 6-phosphate. ATP + beta-D-Glucose <=> ADP + beta-D-Glucose 6-phosphate (R01600, EC 2.7.1.1). Catalysed by hexokinase: TA19800, TA19810.
CDP <=> CMP. ATP + CMP <=> ADP + CDP (R00512, EC 2.7.4.14). Catalysed by UMP-CMP kinase: TA14600.
dUDP <=> dUMP. ATP + dUMP <=> ADP + dUDP (R02098, EC 2.7.4.9). Catalysed by dTMP kinase: TA12510.
L-Serine <=> 5,10-Methylenetetrahydromethanopterin. L-Serine + 5,6,7,8-Tetrahydromethanopterin <=> 5,10-Methylenetetrahydromethanopterin + Glycine + H2O (R09099, EC 2.1.2.1). Catalysed by glycine hydroxymethyltransferase: TA20940.
Heme <=> Cytochrome c. Cytochrome c <=> Apocytochrome c + Heme (R02480, EC 4.4.1.17). Catalysed by cytochrome c heme-lyase: TA06210, TA15105.
Heme <=> Heme O. Heme + H2O + trans,trans-Farnesyl diphosphate <=> Heme O + Diphosphate (R07411, EC 2.5.1.141). Catalysed by heme o synthase: TA07535.
Heme O <=> Heme A. Heme O + H2O + 2 Acceptor <=> Heme A + 2 Reduced acceptor (R07412, EC 1.17.99.9). Catalysed by heme a synthase: TA18480.
Riboflavin <=> FMN. FMN + H2O <=> Riboflavin + Orthophosphate (R00548, EC 3.1.3.2). Catalysed by tartrate-resistant acid phosphatase type 5: TA04960.
Thiamin diphosphate <=> Thiamin triphosphate. Thiamin diphosphate + ADP <=> Thiamin triphosphate + AMP (R11319, EC 2.7.4.3). Catalysed by adenylate kinase: TA03055.
1-Phosphatidyl-D-myo-inositol <=> Inositol 1-phosphate. 1-Phosphatidyl-D-myo-inositol + H2O <=> Inositol 1-phosphate + 1,2-Diacyl-sn-glycerol (R03332, EC 3.1.4.11). Catalysed by phosphatidylinositol phospholipase C, delta: TA06965.
myo-Inositol + CDP-diacylglycerol <=> 1-Phosphatidyl-D-myo-inositol. CDP-diacylglycerol + myo-Inositol <=> CMP + 1-Phosphatidyl-D-myo-inositol (R01802, EC 2.7.8.11). Catalysed by CDP-diacylglycerol--inositol 3-phosphatidyltransferase: TA15380.
1-Phosphatidyl-1D-myo-inositol 4-phosphate <=> 1-Phosphatidyl-D-myo-inositol 4,5-bisphosphate. 1-Phosphatidyl-D-myo-inositol 4,5-bisphosphate + H2O <=> 1-Phosphatidyl-1D-myo-inositol 4-phosphate + Orthophosphate (R04404, EC 3.1.3.36). Catalysed by synaptojanin: TA16590.
(GlcN)1 (Ino(acyl)-P)1 (Man)4 (EtN)1 (P)1 <=> (GlcN)1 (Ino(acyl)-P)1 (Man)4 (EtN)2 (P)2. Phosphatidylethanolamine + G00140 <=> 1,2-Diacyl-sn-glycerol + G00141 (R05923, EC 2.7.-.-). Catalysed by GPI ethanolamine phosphate transferase 3 subunit O: TA19235.
2-Polyprenyl-6-methoxy-1,4-benzoquinone <=> 2-Polyprenyl-3-methyl-6-methoxy-1,4-benzoquinone. 2-Polyprenyl-6-methoxy-1,4-benzoquinone + S-Adenosyl-L-methionine <=> 2-Polyprenyl-3-methyl-6-methoxy-1,4-benzoquinone + S-Adenosyl-L-homocysteine (R08774). Catalysed by 2-methoxy-6-polyprenyl-1,4-benzoquinol methylase: TA09885.
UDP-glucose <=> alpha,alpha'-Trehalose 6-phosphate. UDP-glucose + alpha-D-Glucose 6-phosphate <=> UDP + alpha,alpha'-Trehalose 6-phosphate (R02737, EC 2.4.1.15). Catalysed by trehalose 6-phosphate synthase/phosphatase: TA20125.
alpha,alpha'-Trehalose 6-phosphate <=> alpha,alpha-Trehalose. alpha,alpha'-Trehalose 6-phosphate + H2O <=> alpha,alpha-Trehalose + Orthophosphate (R02778, EC 3.1.3.12). Catalysed by trehalose 6-phosphate synthase/phosphatase: TA20125.
NAD+ <=> NADP+. ATP + NAD+ <=> ADP + NADP+ (R00104, EC 2.7.1.23). Catalysed by NAD+ kinase: TA04160, TA16300.
dGDP <=> dGTP. dGTP + Pyruvate <=> dGDP + Phosphoenolpyruvate (R01858, EC 2.7.1.40). Catalysed by pyruvate kinase: TA10915, TA11540.
dGDP <=> dGMP. ATP + dGMP <=> ADP + dGDP (R02090, EC 2.7.4.8). Catalysed by guanylate kinase: TA13945.
dCDP <=> dCMP. ATP + dCMP <=> ADP + dCDP (R01665, EC 2.7.4.14). Catalysed by UMP-CMP kinase: TA14600.
Links Enzyme N6-(lipoyl)lysine + 4-Methyl-2-oxopentanoate and [Dihydrolipoyllysine-residue (2-methylpropanoyl)transferase] S-(3-methylbutanoyl)dihydrolipoyllysine. 4-Methyl-2-oxopentanoate + Enzyme N6-(lipoyl)lysine <=> [Dihydrolipoyllysine-residue (2-methylpropanoyl)transferase] S-(3-methylbutanoyl)dihydrolipoyllysine + CO2 (R01702, EC 1.2.4.4). Catalysed by 2-oxoisovalerate dehydrogenase E1 component subunit alpha: TA10340; 2-oxoisovalerate dehydrogenase E1 component subunit beta: TA06600.
Very-long-chain acyl-CoA <=> Very-long-chain trans-2,3-dehydroacyl-CoA. Very-long-chain acyl-CoA + NADP+ <=> Very-long-chain trans-2,3-dehydroacyl-CoA + NADPH + H+ (R10828, EC 1.3.1.93). Catalysed by very-long-chain enoyl-CoA reductase: TA18840.
Propanoate <=> Propanoyl-CoA. ATP + Propanoate + CoA <=> AMP + Diphosphate + Propanoyl-CoA (R00925, EC 6.2.1.1). Catalysed by acetyl-CoA synthetase: TA07295.
1-Alkyl-2-acylglycerol <=> 1-Alkyl-2-acylglycerophosphoethanolamine. CDP-ethanolamine + 1-Alkyl-2-acylglycerol <=> CMP + 1-Alkyl-2-acylglycerophosphoethanolamine (R06364, EC 2.7.8.1). Catalysed by ethanolaminephosphotransferase: TA09530.
sn-Glycerol 3-phosphate <=> Glycerone phosphate. sn-Glycerol 3-phosphate + NAD+ <=> Glycerone phosphate + NADH + H+ (R00842, EC 1.1.1.8). Catalysed by glycerol-3-phosphate dehydrogenase (NAD+): TA21330.
sn-Glycerol 3-phosphate <=> Glycerol. ATP + Glycerol <=> ADP + sn-Glycerol 3-phosphate (R00847, EC 2.7.1.30). Catalysed by glycerol kinase: TA14775.
sn-Glycerol 3-phosphate <=> Glycerone phosphate. sn-Glycerol 3-phosphate + FAD <=> Glycerone phosphate + FADH2 (R00848, EC 1.1.5.3). Catalysed by glycerol-3-phosphate dehydrogenase: TA17925.
1,2-Diacyl-sn-glycerol <=> Phosphatidate. ATP + 1,2-Diacyl-sn-glycerol <=> ADP + Phosphatidate (R02240, EC 2.7.1.107). Catalysed by diacylglycerol kinase (ATP): TA13375.
CDP-diacylglycerol <=> Phosphatidylglycerophosphate. CDP-diacylglycerol + sn-Glycerol 3-phosphate <=> CMP + Phosphatidylglycerophosphate (R01801, EC 2.7.8.5). Catalysed by CDP-diacylglycerol---glycerol-3-phosphate 3-phosphatidyltransferase: TA16500.
Cardiolipin <=> Phosphatidylglycerol. 2 Phosphatidylglycerol <=> Cardiolipin + Glycerol (R07390, EC 2.7.8.-). Catalysed by cardiolipin synthase A/B: TA07875.
D-Glucose 6-phosphate <=> D-Glucose. ATP + D-Glucose <=> ADP + D-Glucose 6-phosphate (R00299, EC 2.7.1.1). Catalysed by hexokinase: TA19800, TA19810.
D-Glucose 6-phosphate <=> D-Fructose 6-phosphate (R00771, EC 5.3.1.9). Catalysed by glucose-6-phosphate isomerase: TA04045.
Cys-Gly <=> Glycine + L-Cysteine. Cys-Gly + H2O <=> L-Cysteine + Glycine (R00899, EC 3.4.11.1, 3.4.11.2). Catalysed by leucyl aminopeptidase: TA09045; aminopeptidase N: TA20910.
R-S-Cysteinylglycine <=> S-Substituted L-cysteine. R-S-Cysteinylglycine + H2O <=> S-Substituted L-cysteine + Glycine (R04951, EC 3.4.11.1, 3.4.11.2). Catalysed by leucyl aminopeptidase: TA09045; aminopeptidase N: TA20910.
P1,P3-Bis(5'-adenosyl) triphosphate <=> ADP. P1,P3-Bis(5'-adenosyl) triphosphate + H2O <=> ADP + AMP (R00187, EC 3.6.1.29). Catalysed by bis(5'-adenosyl)-triphosphatase: TA05075.
ITP <=> IMP. ITP + H2O <=> IMP + Diphosphate (R00720, EC 3.6.1.66). Catalysed by XTP/dITP diphosphohydrolase: TA17785.
ITP <=> IDP. ATP + IDP <=> ADP + ITP (R00722, EC 2.7.4.6). Catalysed by nucleoside-diphosphate kinase: TA13095.
P1,P4-Bis(5'-uridyl) tetraphosphate <=> UTP. P1,P4-Bis(5'-uridyl) tetraphosphate + H2O <=> UTP + UMP (R00969, EC 3.6.1.17). Catalysed by bis(5'-nucleosidyl)-tetraphosphatase: TA07740.
Dolichyl phosphate D-mannose <=> GDP-mannose + Dolichyl phosphate. GDP-mannose + Dolichyl phosphate <=> GDP + Dolichyl phosphate D-mannose (R01009, EC 2.4.1.83). Catalysed by dolichol-phosphate mannosyltransferase: TA14850.
P1,P4-Bis(5'-guanosyl) tetraphosphate <=> GTP. P1,P4-Bis(5'-guanosyl) tetraphosphate + H2O <=> GTP + GMP (R01232, EC 3.6.1.17). Catalysed by bis(5'-nucleosidyl)-tetraphosphatase: TA07740.
(R)-S-Lactoylglutathione <=> (R)-Lactate. (R)-S-Lactoylglutathione + H2O <=> Glutathione + (R)-Lactate (R01736, EC 3.1.2.6). Catalysed by hydroxyacylglutathione hydrolase: TA21365.
D-Glucosamine <=> D-Glucosamine 6-phosphate. ATP + D-Glucosamine <=> ADP + D-Glucosamine 6-phosphate (R01961, EC 2.7.1.1). Catalysed by hexokinase: TA19800, TA19810.
Deoxyuridine <=> Uracil. Deoxyuridine + Orthophosphate <=> Uracil + 2-Deoxy-D-ribose 1-phosphate (R02484, EC 2.4.2.3). Catalysed by uridine phosphorylase: TA13165, TA13170, TA13175.
N-Trimethyl-2-aminoethylphosphonate <=> CMP-N-trimethyl-2-aminoethylphosphonate. CTP + N-Trimethyl-2-aminoethylphosphonate <=> Diphosphate + CMP-N-trimethyl-2-aminoethylphosphonate (R02590, EC 2.7.7.15). Catalysed by choline-phosphate cytidylyltransferase: TA15365.
beta-D-Fructose 6-phosphate <=> alpha-D-Glucose 6-phosphate. alpha-D-Glucose 6-phosphate <=> beta-D-Fructose 6-phosphate (R02740, EC 5.3.1.9). Catalysed by glucose-6-phosphate isomerase: TA04045.
P1,P4-Bis(5'-xanthosyl) tetraphosphate <=> XTP. P1,P4-Bis(5'-xanthosyl) tetraphosphate + H2O <=> XTP + Xanthosine 5'-phosphate (R02805, EC 3.6.1.17). Catalysed by bis(5'-nucleosidyl)-tetraphosphatase: TA07740.
XTP <=> Xanthosine 5'-phosphate. XTP + H2O <=> Xanthosine 5'-phosphate + Diphosphate (R02720, EC 3.6.1.66). Catalysed by XTP/dITP diphosphohydrolase: TA17785.
Pantetheine <=> Pantetheine 4'-phosphate. ATP + Pantetheine <=> ADP + Pantetheine 4'-phosphate (R02971, EC 2.7.1.33). Catalysed by type II pantothenate kinase: TA06480, TA08490.
Carbamate <=> Carbamoyl phosphate. ATP + Carbamate <=> ADP + Carbamoyl phosphate (R01395, EC 6.3.5.5). Catalysed by carbamoyl-phosphate synthase: TA02545.
Glutaminyl-tRNA <=> L-Glutamine. ATP + L-Glutamine + tRNA(Gln) <=> AMP + Diphosphate + Glutaminyl-tRNA (R03652, EC 6.1.1.18). Catalysed by glutaminyl-tRNA synthetase: TA12530.
Tryparedoxin <=> Tryparedoxin disulfide. 2'-Deoxyribonucleoside diphosphate + Tryparedoxin disulfide + H2O <=> Ribonucleoside diphosphate + Tryparedoxin (R08363, EC 1.17.4.1). Catalysed by ribonucleoside-diphosphate reductase subunit M1: TA05060; ribonucleoside-diphosphate reductase subunit M2: TA06715, TA09665.
Protein lysine <=> Protein N6-methyl-L-lysine. Protein lysine + S-Adenosyl-L-methionine <=> Protein N6-methyl-L-lysine + S-Adenosyl-L-homocysteine (R03875, EC 2.1.1.361). Catalysed by [histone H4]-lysine20 N-methyltransferase SETD8: TA21435.
Glutaminyl-tRNA <=> L-Glutamyl-tRNA(Gln). Glutaminyl-tRNA + L-Glutamate + Orthophosphate + ADP <=> L-Glutamyl-tRNA(Gln) + L-Glutamine + ATP + H2O (R03905, EC 6.3.5.7). Catalysed by aspartyl-tRNA(Asn)/glutamyl-tRNA(Gln) amidotransferase subunit A: TA11065.
2-Aminoethylphosphonate <=> CMP-2-aminoethylphosphonate. CTP + 2-Aminoethylphosphonate <=> Diphosphate + CMP-2-aminoethylphosphonate (R04247, EC 2.7.7.14). Catalysed by ethanolamine-phosphate cytidylyltransferase: TA07160.
CMP-2-aminoethylphosphonate <=> Diacylglyceryl-2-aminoethylphosphonate. CMP-2-aminoethylphosphonate + 1,2-Diacyl-sn-glycerol <=> CMP + Diacylglyceryl-2-aminoethylphosphonate (R04920, EC 2.7.8.1). Catalysed by ethanolaminephosphotransferase: TA09530.
O-1-Alk-1-enyl-2-acyl-sn-glycero-3-phosphoethanolamine <=> 1-Alkenyl-2-acylglycerol. O-1-Alk-1-enyl-2-acyl-sn-glycero-3-phosphoethanolamine + CMP <=> 1-Alkenyl-2-acylglycerol + CDP-ethanolamine (R07384, EC 2.7.8.1). Catalysed by ethanolaminephosphotransferase: TA09530.
L-Selenomethionine <=> Selenomethionyl-tRNA(Met). ATP + L-Selenomethionine + tRNA(Met) <=> AMP + Diphosphate + Selenomethionyl-tRNA(Met) (R04773, EC 6.1.1.10). Catalysed by methionyl-tRNA synthetase: TA05325.
1-Phosphatidyl-1D-myo-inositol 3,5-bisphosphate <=> 1-Phosphatidyl-1D-myo-inositol 3-phosphate. ATP + 1-Phosphatidyl-1D-myo-inositol 3-phosphate <=> ADP + 1-Phosphatidyl-1D-myo-inositol 3,5-bisphosphate (R05802, EC 2.7.1.150). Catalysed by 1-phosphatidylinositol-3-phosphate 5-kinase: TA13405.
(R)-Lipoate <=> Lipoyl-AMP. ATP + (R)-Lipoate <=> Diphosphate + Lipoyl-AMP (R07770, EC 6.3.1.20). Catalysed by lipoate---protein ligase: TA09645.
Lipoyl-AMP <=> Enzyme N6-(lipoyl)lysine. Dihydrolipoyl-AMP + Lipoyl-carrier protein E2 <=> Enzyme N6-(lipoyl)lysine + AMP + 2 H+ (R12435). Catalysed by lipoyl-AMP:Nepsilon-lysine lipoyltransferase / lipoyl(octanoyl) transferase: TA03985.
Phosphatidylinositol-3,4,5-trisphosphate <=> 1-Phosphatidyl-1D-myo-inositol 3,4-bisphosphate. Phosphatidylinositol-3,4,5-trisphosphate + H2O <=> 1-Phosphatidyl-1D-myo-inositol 3,4-bisphosphate + Orthophosphate (R09827, EC 3.1.3.36). Catalysed by synaptojanin: TA16590.
(S)-2-Aminobutanoate <=> gamma-L-Glutamyl-L-2-aminobutyrate. ATP + L-Glutamate + (S)-2-Aminobutanoate <=> ADP + Orthophosphate + gamma-L-Glutamyl-L-2-aminobutyrate (R10993, EC 6.3.2.2). Catalysed by glutamate---cysteine ligase catalytic subunit: TA03765.
gamma-L-Glutamyl-L-2-aminobutyrate <=> Ophthalmate. ATP + gamma-L-Glutamyl-L-2-aminobutyrate + Glycine <=> ADP + Orthophosphate + Ophthalmate (R10994, EC 6.3.2.3). Catalysed by glutathione synthase: TA19700.
(R)-Lipoate <=> Enzyme N6-(lipoyl)lysine. ATP + (R)-Lipoate + [Lipoyl-carrier protein]-L-lysine <=> Protein N6-(lipoyl)lysine + AMP + Diphosphate (R11143, EC 6.3.1.20). Catalysed by lipoate---protein ligase: TA09645.
1-Phosphatidyl-1D-myo-inositol 3,5-bisphosphate <=> 1-Phosphatidyl-1D-myo-inositol 3-phosphate. 1-Phosphatidyl-1D-myo-inositol 3,5-bisphosphate + H2O <=> 1-Phosphatidyl-1D-myo-inositol 3-phosphate + Orthophosphate (R12124, EC 3.1.3.-). Catalysed by phosphatidylinositol 3,5-bisphosphate 5-phosphatase: TA06315.
Dolichol <=> Dolichyl phosphate. CTP + Dolichol <=> CDP + Dolichyl phosphate (R01018, EC 2.7.1.108). Catalysed by dolichol kinase: TA14655.
(R)-Lipoate <=> Lipoylprotein. ATP + (R)-Lipoate + Glycine cleavage system H <=> Lipoylprotein + AMP + Diphosphate (R12433, EC 6.3.1.20). Catalysed by lipoate---protein ligase: TA09645.
Dihydrolipoate <=> Dihydrolipoyl-AMP. ATP + Dihydrolipoate <=> Dihydrolipoyl-AMP + Diphosphate (R12434). Catalysed by lipoate---protein ligase: TA09645.

Other genes on the map
TA10085: ubiquinol-cytochrome c reductase, putative [K00411; EC 7.1.1.8]
TA08150: cytochrome C1 precursor, putative [K00413]
TA07960: ubiquinol-cytochrome c reductase complex, subunit, putative [K00416]
TA06055: ubiquinol-cytochrome C reductase complex, 14 kDa subunit homologue, putative [K00417]
TA15215: ATP synthase subunit C, mitochondrial, putative [K02128]
TA18615: ATP synthase alpha chain heart isoform, mitochondrial precursor, putative [K02132]
TA20945: ATP synthase beta chain, mitochondrial precursor, putative [K02133; EC 7.1.2.2]
TA12155: ATP synthase delta chain, mitochondrial [K02134]
TA19395: ATP synthase gamma chain, mitochondrial precursor, putative [K02136]
TA06450: ATP synthase delta chain, putative [K02137]
TA02610: vacuolar ATP synthase subunit h, putative [K02144]
TA10370: vacuolar H+-ATPase, a subunit, putative [K02145; EC 7.1.2.2]
TA08420: vacuolar ATP synthase, subunit, putative [K02146]
TA08450: vacuolar ATP synthase, subunit beta, putative [K02147]
TA12310: vacuolar ATP synthase, putative [K02148]
TA13470: vacuolar ATP synthase subunit d, putative [K02149]
TA17420: vacuolar ATP synthase (E subunit), putative [K02150]
TA13210: vacuolar ATP synthase subunit f, putative [K02151]
TA17730: vacuolar ATP synthase subunit g, putative [K02152]
TA10280: vacuolar H+ ATPase, 116 kDa subunit, putative [K02154]
TA07825: vacuolar H+-ATPase subunit, putative [K02155]
TA20075: cytochrome c oxidase assembly protein-like, putative [K02258]
TA02790: cytochrome C oxidase subunit II (COX2 homologue), putative [K02261]
TA12915: cytochrome c oxidase subunit, putative [K02265]
TA17305: ferredoxin, putative [K02639]
TA09580: hypothetical protein, conserved [K02641; EC 1.18.1.2]
TA03590: hypothetical protein, conserved [K03372; EC 2.3.1.-]
TA11325: vacuolar proton-translocating ATPase, putative [K03661]
TA05115: NADH dehydrogenase, putative [K03885; EC 1.6.5.9]
TA10705: hypothetical protein, conserved [K05292]
TA04035: hypothetical protein, conserved [K05293]
TA10380: cyctochrome C, putative [K08738]
TA12950: cytochrome C, putative [K08738]

Modules complete in this genome
Adenine ribonucleotide biosynthesis, IMP => ADP,ATP (M00049)
Guanine ribonucleotide biosynthesis, IMP => GDP,GTP (M00050)
Pyrimidine ribonucleotide biosynthesis, UMP => UDP/UTP,CDP/CTP (M00052)
Deoxyribonucleotide biosynthesis, ADP/GDP/CDP/UDP => dATP/dGTP/dCTP/dUTP (M00053)
beta-Oxidation, acyl-CoA synthesis (M00086)
Citrate cycle, first carbon oxidation, oxaloacetate => 2-oxoglutarate (M00010)
Glycolysis, core module involving three-carbon compounds (M00002)
PRPP biosynthesis, ribose-5P => PRPP (M00005)
Pentose phosphate pathway, oxidative phase, glucose-6P => ribulose-5P (M00006)
Glycolysis (Embden-Meyerhof pathway), glucose => pyruvate (M00001)
Phosphatidylethanolamine (PE) biosynthesis, ethanolamine => PE (M00092)
Pyrimidine deoxyribonucleotide biosynthesis, UDP => dTTP (M00938)
GDP-Man biosynthesis, Man => GDP-Man (M01015)
GDP-Man biosynthesis, Fru-6P => GDP-Man (M01000)

Related pathways
Glycolysis / Gluconeogenesis; Citrate cycle (TCA cycle); Pentose phosphate pathway; Fructose and mannose metabolism; Fatty acid biosynthesis; Oxidative phosphorylation; Arginine biosynthesis; Purine metabolism; Pyrimidine metabolism; Alanine, aspartate and glutamate metabolism; Glycine, serine and threonine metabolism; Cysteine and methionine metabolism; Valine, leucine and isoleucine degradation; Lysine degradation; Arginine and proline metabolism; Phenylalanine, tyrosine and tryptophan biosynthesis; Phosphonate and phosphinate metabolism; Selenocompound metabolism; Glutathione metabolism; Starch and sucrose metabolism; N-Glycan biosynthesis; Amino sugar and nucleotide sugar metabolism; Glycerolipid metabolism; Inositol phosphate metabolism; Glycosylphosphatidylinositol (GPI)-anchor biosynthesis; Glycerophospholipid metabolism; Ether lipid metabolism; Glycosphingolipid biosynthesis - ganglio series; Pyruvate metabolism; Glyoxylate and dicarboxylate metabolism; Propanoate metabolism; One carbon pool by folate; Carbon fixation by Calvin cycle; Thiamine metabolism; Pantothenate and CoA biosynthesis; Lipoic acid metabolism; Folate biosynthesis; Porphyrin metabolism; Terpenoid backbone biosynthesis; Biosynthesis of unsaturated fatty acids
